A KEGG organism pathway
Organism: Salmonella enterica subsp. enterica serovar Agona 24249 (Prokaryotes > Bacteria > Enterobacteria > Salmonella)
The steps and any description are KEGG's general ones. This genome's genes are matched to them by orthology.

Reactions:
* L-Selenocysteine => L-Alanine + Hydrogen selenide. L-Selenocysteine + Reduced acceptor <=> Hydrogen selenide + L-Alanine + Acceptor (R03599, EC 4.4.1.16). Catalysed by cysteine desulfurase / selenocysteine lyase: Q786_08390.
* Hydrogen selenide => Selenophosphoric acid. ATP + Hydrogen selenide + H2O <=> AMP + Selenophosphoric acid + Orthophosphate (R03595, EC 2.7.9.3). Catalysed by selenide, water dikinase: Q786_08770.
* L-Seryl-tRNA(Sec) + Selenophosphoric acid => L-Selenocysteinyl-tRNA(Sec). L-Seryl-tRNA(Sec) + Selenophosphoric acid <=> L-Selenocysteinyl-tRNA(Sec) + Orthophosphate (R08219, EC 2.9.1.1). Catalysed by L-seryl-tRNA(Ser) seleniumtransferase: Q786_17995, Q786_21905.
* Selenate => Adenylyl selenate. ATP + Selenate <=> Diphosphate + Adenylyl selenate (R04929, EC 2.7.7.4). Catalysed by sulfate adenylyltransferase subunit 1: cysN (Q786_14140); sulfate adenylyltransferase subunit 2: Q786_14145.
* L-Selenocysteine => L-Selenocystathionine. O-Phosphorylhomoserine + L-Selenocysteine <=> L-Selenocystathionine + Orthophosphate (R04944, EC 2.5.1.48). Catalysed by cystathionine gamma-synthase: Q786_20130.
* L-Selenocystathionine => Selenohomocysteine. L-Selenocystathionine + H2O <=> Selenohomocysteine + Ammonia + Pyruvate (R04941, EC 4.4.1.13). Catalysed by cysteine-S-conjugate beta-lyase: Q786_15355; cysteine-S-conjugate beta-lyase: Q786_07440.
* Selenohomocysteine => L-Selenomethionine. Selenohomocysteine + 5-Methyltetrahydropteroyltri-L-glutamate <=> L-Selenomethionine + Tetrahydropteroyltri-L-glutamate (R09365, EC 2.1.1.13, 2.1.1.14). Catalysed by 5-methyltetrahydrofolate--homocysteine methyltransferase: metH (Q786_20515); 5-methyltetrahydropteroyltriglutamate--homocysteine methyltransferase: Q786_19435.
* L-Selenomethionine => Selenomethionyl-tRNA(Met). ATP + L-Selenomethionine + tRNA(Met) <=> AMP + Diphosphate + Selenomethionyl-tRNA(Met) (R04773, EC 6.1.1.10). Catalysed by methionyl-tRNA synthetase: metG (Q786_10690).
* L-Selenocysteine => L-Selenocystathionine. O-Succinyl-L-homoserine + L-Selenocysteine <=> L-Selenocystathionine + Succinate (R04946, EC 2.5.1.48). Catalysed by cystathionine gamma-synthase: Q786_20130.
* Selenate => Selenite. Selenite + H2O + Ferricytochrome c <=> Selenate + Ferrocytochrome c (R07229, EC 1.97.1.9). Catalysed by Tat-targeted selenate reductase subunit YnfE: Q786_07750; Tat-targeted selenate reductase subunit YnfF: Q786_07755.
* Selenite => Hydrogen selenide. Hydrogen selenide + 3 NADP+ + 3 H2O <=> Selenite + 3 NADPH + 5 H+ (R03596, EC 1.8.1.9). Catalysed by thioredoxin reductase (NADPH): Q786_04465.
* Methylselenic acid => Methaneselenol. 2 NADPH + 2 H+ + Methylselenic acid <=> 2 NADP+ + 2 H2O + Methaneselenol (R09372, EC 1.8.1.9). Catalysed by thioredoxin reductase (NADPH): Q786_04465.

Name of this pathway: Selenocompound metabolism - Salmonella enterica subsp. enterica serovar Agona 24249
KEGG pathway sens00450
Class: Metabolism > Metabolism of other amino acids
